One subsystem of L_lactis_310 (DriesClose/Validation-PaRMMoSaHN), a genome-scale metabolic model of an organism or community that the file does not name: 7 reactions and 3 genes.

1. L-Cysteine hydrogen-sulfide-lyase (deaminating; pyruvate-forming), EC 4.4.1.1, 4.2.1.15
   H2O + L-Cysteine => H+ + Pyruvate + NH3 + H2S  (cytosol)
   Genes: MAHDIM_00730 or MAHDIM_04655 or MAHDIM_11165

2. L-Cystine L-Cysteine-lyase (deaminating), EC 4.4.1.1, 4.2.1.15
   H2O + L-Cystine <=> Pyruvate + NH3 + Thiocysteine  (cytosol)
   Genes: MAHDIM_00730 or MAHDIM_04655 or MAHDIM_11165

3. Cystathionine L-homocysteine-lyase (deaminating), EC 4.4.1.13, 4.4.1.6, 4.4.1.8
   H2O + Cystathionine => Pyruvate + NH3 + Homocysteine  (cytosol)
   Genes: MAHDIM_00730 or MAHDIM_04655

4. Selenocystathionine L-homocysteine-lyase (deaminating), EC 4.4.1.13, 4.4.1.6, 4.4.1.8
   H2O + Selenocystathionine => Pyruvate + NH3 + Selenohomocysteine  (cytosol)
   Genes: MAHDIM_00730 or MAHDIM_04655

5. S-Alkyl-L-cysteine alkylthiol-lyase (deaminating), EC 4.4.1.13, 4.4.1.6, 4.4.1.8
   H2O + H+ + S-Alkyl-L-cysteine => Pyruvate + NH3 + Alkyl thiol  (cytosol)
   Genes: MAHDIM_00730 or MAHDIM_04655

6. RS-CH2-CH(NH3+)COO- thiol-lyase (deaminating), EC 4.4.1.13, 4.4.1.6, 4.4.1.8
   H2O + H+ + S-Aryl-L-cysteine => Pyruvate + NH3 + RSH  (cytosol)
   Genes: MAHDIM_00730 or MAHDIM_04655

7. L-cystathionine L-homocysteine-lyase (deaminating; pyruvate-forming), EC 4.4.1.13, 4.4.1.6, 4.4.1.8
   H2O + (2R)-2-azaniumyl-4-{[(2R)-2-azaniumyl-2-carboxylatoethyl]sulfanyl}butanoate => Pyruvate + NH3 + Homocysteine  (cytosol)
   Genes: MAHDIM_00730 or MAHDIM_04655

Genes: MAHDIM_00730, MAHDIM_04655, MAHDIM_11165

Subsystem: glutathione-mediated detoxification I